A KEGG organism pathway
Organism: Synechococcus sp. JA-2-3B'a(2-13) (Prokaryotes > Bacteria > Cyanobacteriota > Synechococcus)
Projected from a reference pathway through KEGG orthologs, so not all of it need apply to this organism.

## Reactions
* Dolichyl phosphate D-mannose + [Protein]-L-serine <=> Dolichyl phosphate + G13027 (R07620, EC 2.4.1.109). Catalysed by dolichyl-phosphate-mannose-protein mannosyltransferase: CYB_0649.
* UDP-N-acetyl-D-glucosamine + [Protein]-L-serine <=> UDP + G12573 (R09304, EC 2.4.1.255). Catalysed by protein O-GlcNAc transferase: CYB_0468, CYB_0476, CYB_1256.

Name of this pathway: Other types of O-glycan biosynthesis - Synechococcus sp. JA-2-3B'a(2-13)
KEGG pathway cyb00514
Class: Metabolism > Glycan biosynthesis and metabolism

O-linked glycosylation is the attachment of monosaccharides to the hydroxyl groups of amino acids, mostly serine and threonine, and is found in eukaryotes, archaea and bacteria. O-glycans exhibit diverse types of modifications where the innermost monosaccharide is N-acetylgalactosamine (map00512), mannose in mammals (map00515), and others (this map) including N-acetylglucosamine, fucose, glucose, galactose, mannose in yeast and arabinose in plants.
